Aflatoxin biosynthesis in an organism or community that the file does not name
Subsystem of Development C. militaris GSMM  (PanyawarinSoommat/Development-Cordyceps-militaris), a genome-scale metabolic model of an organism or community that the file does not name. It holds 8 reactions and 8 genes.

1. Fatty acid synthase
   acetyl-coa + o2 + 9 malonyl-coa => norsolorinic acid  (cytosol)
   Genes: CCM_01921 or CCM_02998
   Note: Aflatoxin biosynthesis

2. (1'S)-averantin:NADP+ oxidoreductase
   nadph + norsolorinic acid => nadp(+) + (1's)-averantin  (cytosol)
   Genes: CCM_08014
   Note: Aflatoxin biosynthesis

3. Versicolorin B synthase
   versiconal => h2o + versicolorin b  (cytosol)
   Genes: CCM_01940
   Note: Aflatoxin biosynthesis

4. 1,3,6,8-tetrahydroxynaphthalene reductase
   nadph + versicolorin a => h2o + nadp(+) + 6-demethylsterigmatocystin  (cytosol)
   Genes: CCM_03662
   Note: Aflatoxin biosynthesis

5. O-methyltransferase
   s-adenosyl-l-methionine + 6-demethylsterigmatocystin => s-adenosyl-l-homocysteine + sterigmatocystin  (cytosol)
   Genes: CCM_02106
   Note: Aflatoxin biosynthesis

6. Sterigmatocystin 8-O-methyltransferase
   s-adenosyl-l-methionine + sterigmatocystin => s-adenosyl-l-homocysteine + o-methylsterigmatocystin  (cytosol)
   Genes: CCM_07823
   Note: Aflatoxin biosynthesis

7. Aflatoxin B synthase
   2 nadph + 2 o2 + o-methylsterigmatocystin => co2 + h2o + methanol + 2 nadp(+) + aflatoxin b1  (cytosol)
   Genes: CCM_01530
   Note: Aflatoxin biosynthesis

8. O-Methylsterigmatocystin oxidoreductase
   nadph + o2 + 7-o-methylsterigmatocystin => h2o + nadp(+) + aflatoxin b1  (cytosol)
   Genes: CCM_01530
   Note: Aflatoxin biosynthesis